AGORA2 Salmonella enterica subsp enterica serovar Agona str 31 H 09: Geraniol degradation
Organism: Salmonella enterica subsp enterica serovar Agona str 31 H 09
4 reactions and 9 genes.

1. geranyl-diphosphate diphosphate-lyase [(3R)-linalool-forming]
   Geranyl diphosphate + H2O ⇌ (3R)-Linalool + Diphosphate  (cytosol)
   Genes: SA31_RS19685 or WP_000424187.1

2. geranial:NAD+ oxidoreductase
   H2O + NAD+ + trans-Citral ⇌ Geranic acid + 2 H+ + NADH  (cytosol)
   Genes: SA31_RS14660 or WP_001289141.1 or WP_000799940.1

3. 3-hydroxy-5-methylhex-4-enoyl-CoA:NAD+ oxidoreductase
   3-Hydroxy-5-methylhex-4-enoyl-CoA + NAD+ ⇌ 5-Methyl-3-oxo-4-hexenoyl-CoA + H+ + NADH  (cytosol)
   Genes: SA31_RS07635 or SA31_RS25370

4. 3-hydroxy-3-(4-methylpent-3-en-1-yl)glutaryl-CoA acetate-lyase
   3-Hydroxy-3-(4-methylpent-3-en-1-yl)glutaryl-CoA ⇌ 7-Methyl-3-oxo-6-octenoyl-CoA + Acetate  (cytosol)
   Genes: SA31_RS25290 or WP_001029668.1